BiGGr 562_13754: Pentose phosphate pathway
Organism: Escherichia coli (genome 562.13754)
12 reactions and 14 genes.
The model file names no subsystems; reactions are grouped by the subsystem or pathway that their identifiers have in BiGG, VMH, KEGG or MetaCyc, so a group may be only a fragment of its pathway.

1. glucose 6-phosphate dehydrogenase, EC 1.1.1.363, 1.1.1.49
   D-glucopyranose 6-phosphate(2-) + NADP(3-) <=> 6-O-phosphonato-D-glucono-1,5-lactone(2-) + hydron + NADPH(4-)  (cytosol)
   Genes: FLPILCDE_02250

2. 6-phosphogluconolactonase, EC 3.1.1.31
   6-O-phosphonato-D-glucono-1,5-lactone(2-) + H2O => 6-phosphonatooxy-D-gluconate + hydron  (cytosol)
   Genes: FLPILCDE_01087

3. 6-phosphogluconate dehydratase, EC 4.2.1.12
   6-phosphonatooxy-D-gluconate => 2-dehydro-3-deoxy-6-phosphonato-D-gluconate(3-) + H2O  (cytosol)
   Genes: FLPILCDE_02249

4. 2-dehydro-3-deoxy-phosphogluconate aldolase, EC 4.1.2.14, 4.1.2.55
   2-dehydro-3-deoxy-6-phosphonato-D-gluconate(3-) => glyceraldehyde 3-phosphate(2-) + pyruvate  (cytosol)
   Genes: FLPILCDE_02248

5. transaldolase, EC 2.2.1.2
   glyceraldehyde 3-phosphate(2-) + sedoheptulose 7-phosphate(2-) <=> D-erythrose 4-phosphate(2-) + beta-D-fructofuranose 6-phosphate(2-)  (cytosol)
   Genes: FLPILCDE_00365 or FLPILCDE_02866

6. Sedoheptulose 1,7-bisphosphate D-glyceraldehyde-3-phosphate-lyase, EC 4.1.2, 4.1.2.13
   sedoheptulose 1,7-bisphosphate(4-) <=> glycerone phosphate(2-) + D-erythrose 4-phosphate(2-)  (cytosol)
   Genes: FLPILCDE_03316

7. transketolase, EC 2.2.1.1
   D-erythrose 4-phosphate(2-) + D-xylulose 5-phosphate(2-) <=> beta-D-fructofuranose 6-phosphate(2-) + glyceraldehyde 3-phosphate(2-)  (cytosol)
   Genes: FLPILCDE_03326 or FLPILCDE_02867

8. transketolase, EC 2.2.1.1
   D-ribofuranose 5-phosphate(2-) + D-xylulose 5-phosphate(2-) <=> glyceraldehyde 3-phosphate(2-) + sedoheptulose 7-phosphate(2-)  (cytosol)
   Genes: FLPILCDE_03326 or FLPILCDE_02867

9. phosphofructokinase (s7p), EC 2.7.1, 2.7.1.11
   ATP(4-) + sedoheptulose 7-phosphate(2-) => ADP(3-) + hydron + sedoheptulose 1,7-bisphosphate(4-)  (cytosol)
   Genes: FLPILCDE_04321

10. phosphogluconate dehydrogenase, EC 1.1.1.351, 1.1.1.44
   6-phosphonatooxy-D-gluconate + NADP(3-) => CO2 + NADPH(4-) + D-ribulose 5-phosphate(2-)  (cytosol)
   Genes: FLPILCDE_02456

11. ribulose 5-phosphate 3-epimerase, EC 5.1.3.1
   D-ribulose 5-phosphate(2-) <=> D-xylulose 5-phosphate(2-)  (cytosol)
   Genes: FLPILCDE_03785

12. ribose-5-phosphate isomerase, EC 5.3.1.6
   D-ribofuranose 5-phosphate(2-) <=> D-ribulose 5-phosphate(2-)  (cytosol)
   Genes: FLPILCDE_03305 or FLPILCDE_00086